Photorhabdus luminescens subsp. laumondii TTO1 (ModelSEED/ProjectNotebooks): Biotin metabolism
Organism: Photorhabdus laumondii subsp. laumondii TTO1
4 reactions and 5 genes.
The model file names no subsystems; reactions are grouped by the subsystem or pathway that their identifiers have in BiGG, VMH, KEGG or MetaCyc, so a group may be only a fragment of its pathway.

- Biotinyl-5-AMP + PPi -> BIOT + H+ + ATP in the cytosol. Biotin:CoA ligase (AMP-forming) (EC 6.2.1.11, 6.3.4.10, 6.3.4.11), encoded by peg_4517.
- H+ + Pimeloyl-CoA + L-Alanine -> 8-Amino-7-oxononanoate + CoA + CO2 in the cytosol. 6-Carboxyhexanoyl-CoA:L-alanine C-carboxyhexanoyltransferase (EC 2.3.1.47), encoded by peg_1405.
- 8-Amino-7-oxononanoate + S-Adenosyl-L-methionine <-> 7-8-Diaminononanoate + S-Adenosyl-4-methylthio-2-oxobutanoate in the cytosol. S-Adenosyl-L-methionine:8-amino-7-oxononanoate aminotransferase (EC 2.6.1.62), encoded by peg_1403.
- 7-8-Diaminononanoate + ATP + CO2 -> 3 H+ + Dethiobiotin + ADP + Phosphate in the cytosol. 7,8-Diaminononanoate:carbon-dioxide cyclo-ligase (EC 6.3.3.3), encoded by peg_1407 or peg_2109.